CDP-diacylglycerol biosynthesis I in an organism or community that the file does not name
Subsystem of 1_base (AuReMe/MeneVal), a genome-scale metabolic model of an organism or community that the file does not name. It holds 4 reactions and 6 genes.

1. Glycerol-3-phosphate dehydrogenase (NAD(P)+)
   glycerone phosphate + NAD(P)H + H+ → sn-glycerol 3-phosphate + NAD(P)+  (cytosol)
   Genes: c4430

2. Glycerol-3-phosphate acyltransferase
   an acyl-CoA + sn-glycerol 3-phosphate → a 1-acyl-sn-glycerol 3-phosphate + coenzyme A  (cytosol)
   Genes: c5011

3. 1-acyl-sn-glycerol-3-phosphate acyltransferase
   an acyl-CoA + a 1-acyl-sn-glycerol 3-phosphate → a 1,2-diacyl-sn-glycerol 3-phosphate + coenzyme A  (cytosol)
   Genes: (c3758) or (c4807)

4. Phosphatidate cytidylyltransferase
   H+ + CTP + a 1,2-diacyl-sn-glycerol 3-phosphate → a CDP-diacylglycerol + diphosphate  (cytosol)
   Genes: (c0212) or (c1835)